One subsystem of Path2Models BMID000000140594, a genome-scale metabolic model of Mycobacterium sp. (strain JDM601): 16 reactions and 31 genes.
The model assigns no subsystems; reactions are grouped by the KEGG pathway of their KEGG reaction, so a group may be only a fragment of its pathway. Arrows are two-way because the pipeline did not curate directions.

- H(+) + CMP + 3-sn-phosphatidyl-L-serine <=> a CDP-diacylglycerol + L-serine in the intracellular. CDP-diacylglycerol:L-serine 3-phosphatidyltransferase (EC 2.7.8.8), encoded by JDM601_0420 or MetaCyc_GHLX_425_MONOMER.
- H(+) + diphosphate(3-) + a CDP-diacylglycerol <=> H(+) + a 1,2-diacylglycerol-3-phosphate + CTP(3-) in the intracellular. CTP:phosphatidate cytidyltransferase (EC 2.7.7.41), encoded by JDM601_2598 or MetaCyc_GHLX_2638_MONOMER.
- a 1,2-diacylglycerol-3-phosphate + CoA <=> 1-acyl-sn-glycerol 3-phosphate + acyl-CoA in the intracellular. acyl-CoA:1-acyl-sn-glycerol-3-phosphate 2-O-acyltransferase (EC 2.3.1.51), encoded by JDM601_1722 or MetaCyc_GHLX_1751_MONOMER.
- CoA + 1-acyl-sn-glycerol 3-phosphate <=> acyl-CoA + sn-glycerol 3-phosphate(2-) in the intracellular. acyl-CoA:sn-glycerol-3-phosphate 1-O-acyltransferase (EC 2.3.1.15), encoded by JDM601_1425 or MetaCyc_GHLX_1450_MONOMER.
- H2O + sn-glycero-3-phosphoethanolamine zwitterion <=> H(+) + ethanolamine + sn-glycerol 3-phosphate(2-) in the intracellular. sn-Glycero-3-phosphoethanolamine glycerophosphohydrolase (EC 3.1.4.2, 3.1.4.46), encoded by JDM601_3868 or JDM601_4155.
- ethanolamine + 3-sn-phosphatidyl-L-serine <=> sn-glycero-3-phosphoethanolamine zwitterion + L-serine in the intracellular. L-1-phosphatidylethanolamine:L-serine phosphatidyltransferase (EC 2.7.8.29), encoded by JDM601_0421.
- H(+) + 3-sn-phosphatidyl-L-serine <=> CO(2) + sn-glycero-3-phosphoethanolamine zwitterion in the intracellular. Phsophatidyl-L-serine carboxy-lyase (EC 4.1.1.65), encoded by JDM601_0421 or MetaCyc_GHLX_426_MONOMER.
- H(+) + NADH(2-) + glycerone phosphate <=> sn-glycerol 3-phosphate(2-) + NAD(+) in the intracellular. sn-Glycerol-3-phosphate:NAD+ 2-oxidoreductase (EC 1.1.1.261, 1.1.1.8, 1.1.1.94), encoded by JDM601_0559 or JDM601_2685 or MetaCyc_GHLX_564_MONOMER or MetaCyc_GHLX_1673_MONOMER or MetaCyc_GHLX_2725_MONOMER or MetaCyc_GHLX_3169_MONOMER.
- H(+) + NADPH + glycerone phosphate <=> NADP(+) + sn-glycerol 3-phosphate(2-) in the intracellular. sn-Glycerol-3-phosphate:NADP+ 2-oxidoreductase (EC 1.1.1.261, 1.1.1.94), encoded by JDM601_0559 or JDM601_2685 or MetaCyc_GHLX_564_MONOMER or MetaCyc_GHLX_1673_MONOMER or MetaCyc_GHLX_2725_MONOMER or MetaCyc_GHLX_3169_MONOMER.
- H(+) + sn-glycerol 3-phosphate(2-) + FAD <=> H(+) + FADH2 + glycerone phosphate in the intracellular. sn-Glycerol-3-phosphate:(acceptor) 2-oxidoreductase (EC 1.1.5.3, 1.1.99.5), encoded by JDM601_1644 or JDM601_3125.
- H2O + L-alpha-glycerophosphocholine <=> H(+) + sn-glycerol 3-phosphate(2-) + choline in the intracellular. sn-Glycero-3-phosphocholine glycerophosphohydrolase (EC 3.1.4.2, 3.1.4.46), encoded by JDM601_3868 or JDM601_4155.
- H(+) + CMP + 3-(3-sn-phosphatidyl)-sn-glycerol 1-phosphate <=> a CDP-diacylglycerol + sn-glycerol 3-phosphate(2-) in the intracellular. CDP-diacylglycerol:sn-glycerol-3-phosphate 3-phosphatidyltransferase (EC 2.7.8.5), encoded by JDM601_1917 or JDM601_2395 or JDM601_2495 or MetaCyc_GHLX_1952_MONOMER or MetaCyc_GHLX_2535_MONOMER.
- H(+) + CMP + a 1-phosphatidyl-1D-myo-inositol <=> myo-inositol + a CDP-diacylglycerol in the intracellular. CDP-diacylglycerol:myo-inositol 3-phosphatidyltransferase (EC 2.7.8.11), encoded by MetaCyc_GHLX_2431_MONOMER.
- H2O + 3-(3-sn-phosphatidyl)-sn-glycerol 1-phosphate <=> sn-glycerol 3-phosphate(2-) + phosphate in the intracellular. Phosphatidylglycerophosphate phosphohydrolase (EC 3.1.3.27), no gene assigned.
- H(+) + a 1,2-diacylglycerol-3-phosphate + ADP <=> ATP + 1,2-diacyl-sn-glycerol in the intracellular. ATP:1,2-diacylglycerol 3-phosphotransferase (EC 2.7.1.107), encoded by MetaCyc_GHLX_1670_MONOMER or MetaCyc_GHLX_4347_MONOMER.
- H2O + 2-acylglycerophosphocholine <=> H(+) + L-alpha-glycerophosphocholine + fatty acid anion in the intracellular. R02744 (EC 3.1.1.5), encoded by MetaCyc_GHLX_33_MONOMER or MetaCyc_GHLX_154_MONOMER or MetaCyc_GHLX_3886_MONOMER.

Subsystem: Glycerophospholipid metabolism